De Novo Triacylglycerol Biosynthesis TG(15:0/18:3(9Z,12Z,15Z)/20:0) (SMP0088946, PW089965)

Organism: Rattus norvegicus
Category: Metabolic

Description
A triglyceride (TG, triacylglycerol, TAG, or triacylglyceride) is an ester derived from glycerol and three fatty acids. Triglycerides are the main constituents of body fat in humans and other animals, as well as vegetable fat. They are also present in the blood to enable the bidirectional transference of adipose fat and blood glucose from the liver, and are a major component of human skin oils (Wikipedia). De novo biosynthesis of triglycerides is also known as the phosphatidic acid pathway, and it is mainly associated with the liver and adipose tissue. All membrane-localized enzymes are coloured dark green in the image. First, dihydroxyacetone phosphate (or glycerone phosphate) from glycolysis is used by the cytosolic enzyme glycerol-3-phosphate dehydrogenase [NAD(+)] to synthesize sn-glycerol 3-phosphate. Second, the mitochondrial outer membrane enzyme glycerol-3-phosphate acyltransferase esterifies an acyl-group to the sn-1 position of sn-glycerol 3-phosphate to form 1-acyl-sn-glycerol 3-phosphate (lysophosphatidic acid or LPA). The next three steps are localized to the endoplasmic reticulum membrane. The enzyme 1-acyl-sn-glycerol-3-phosphate acyltransferase converts LPA into phosphatidic acid (1,2-diacyl-sn-glycerol 3-phosphate) by esterifying an acyl-group to the sn-2 position of the glycerol backbone. Next, magnesium-dependent phosphatidate phosphatase catalyzes the conversion of phosphatidic acid into diacylglycerol. Last, the enzyme diacylglycerol O-acyltransferase synthesizes triacylglycerol from diacylglycerol and a fatty acyl-CoA.

Reactions
1. NADH + Dihydroxyacetone phosphate + Hydrogen Ion => NAD + Glycerol 3-phosphate; catalyst: Glycerol-3-phosphate dehydrogenase [NAD(+)], cytoplasmic (Gpd1l)
2. Pentadecanoyl-CoA + Glycerol 3-phosphate => Coenzyme A + LPA(15:0/0:0); catalyst: Glycerol-3-phosphate acyltransferase 2, mitochondrial (Gpat2)
3. Transport: LPA(15:0/0:0) [Mitochondrial Outer Membrane] => LPA(15:0/0:0) [Endoplasmic Reticulum Membrane]
4. alpha-Linolenoyl-CoA + LPA(15:0/0:0) => Coenzyme A + PA(15:0/18:3(9Z,12Z,15Z)); catalyst: 1-acylglycerol-3-phosphate O-acyltransferase 1
5. Water + PA(15:0/18:3(9Z,12Z,15Z)) => DG(15:0/18:3(9Z,12Z,15Z)/0:0) + Phosphate; catalyst: Lipin 2
6. Eicosanoyl-CoA + DG(15:0/18:3(9Z,12Z,15Z)/0:0) => Coenzyme A + TG(15:0/18:3(9Z,12Z,15Z)/20:0); catalyst: Diacylglycerol O-acyltransferase (Dgat1)

Linked pathways
Glycolysis via Dihydroxyacetone phosphate

Proteins
Glycerol-3-phosphate dehydrogenase [NAD(+)] (Gpd1l, D3ZAP9); Glycerol-3-phosphate acyltransferase 2, mitochondrial (Gpat2, D3ZI76); 1-acylglycerol-3-phosphate O-acyltransferase 1; Lipin 2; Diacylglycerol O-acyltransferase 1 (Dgat1, Q9ERM3)

Metabolites
Coenzyme A; DG(15:0/18:3(9Z,12Z,15Z)/0:0); Dihydroxyacetone phosphate; Eicosanoyl-CoA; Glycerol 3-phosphate; Hydrogen Ion; LPA(15:0/0:0); NAD; NADH; PA(15:0/18:3(9Z,12Z,15Z)); Pentadecanoyl-CoA; Phosphate; TG(15:0/18:3(9Z,12Z,15Z)/20:0); Water; alpha-Linolenoyl-CoA